One subsystem of Gut microbiome atlas model msp_0499, a genome-scale metabolic model of [Clostridium] sp. CAG:590 (metagenomic species pangenome msp_0499): 5 reactions.
The model file names no subsystems; reactions are grouped by the subsystem or pathway that their identifiers have in BiGG, VMH, KEGG or MetaCyc, so a group may be only a fragment of its pathway.

reaction | equation | compartment | EC | gene rule | PMID
gamma-Amino-gamma-cyanobutanoate aminohydrolase | NH3 + L-Glutamate → 2 H2O + H+ + 4-Amino-4-cyanobutanoic acid | cytosol | 3.5.5.1 | - | -
amygdalin beta-glucosidase | H2O + (R)-Amygdalin → D-Glucose + (R)-Prunasin | cytosol | 3.2.1.117 | - | -
(R)-Prunasin beta-D-glucohydrolase | H2O + (R)-Prunasin → D-Glucose + Mandelonitrile | cytosol | 3.2.1.118 | - | -
alpha-Aminopropiononitrile aminohydrolase | NH3 + Alanine → 2 H2O + H+ + alpha-Aminopropiononitrile | cytosol | 3.5.5.1 | - | -
nitrilase | NH3 + L-Alanine → 2 H2O + H+ + alpha-Aminopropiononitrile | cytosol | 3.5.5.1 | - | -

Subsystem: Cyanoamino acid metabolism